One subsystem of Listeria_monocytogenes_EGD-e_SEED_model (yw595/SEED), a genome-scale metabolic model of Listeria monocytogenes EGD: 13 reactions and 12 genes.

1. chorismate:L-glutamine aminotransferase, EC 2.6.1.85
   L-Glutamine + Chorismate <=> L-Glutamate + ADC  (cytosol)
   Genes: (peg.1624) or (peg.2738 and peg.2739)

2. Tetrahydrofolate:L-glutamate gamma-ligase (ADP-forming), EC 6.3.2.17
   ATP + L-Glutamate + Tetrahydrofolate => ADP + Phosphate + H+ + THF-L-glutamate  (cytosol)
   Genes: peg.1543

3. 7,8-dihydropteroate:L-glutamate ligase (ADP-forming), EC 6.3.2.17
   ATP + L-Glutamate + Dihydropteroate => ADP + Phosphate + H+ + Dihydrofolate  (cytosol)
   Genes: peg.1543

4. 5,6,7,8-Tetrahydrofolate:NADP+ oxidoreductase, EC 1.5.1.3
   NADP + Tetrahydrofolate <=> NADPH + H+ + Dihydrofolate  (cytosol)
   Genes: peg.1865

5. Dihydrofolate:NADP+ oxidoreductase, EC 1.5.1.3
   NADP + Dihydrofolate <=> NADPH + H+ + Folate  (cytosol)
   Genes: peg.1865

6. 4-amino-4-deoxychorismate pyruvate-lyase, EC 4.1.3.38
   ADC => Pyruvate + H+ + ABEE  (cytosol)
   Genes: peg.2739

7. 2-Amino-4-hydroxy-6-hydroxymethyl-7,8-dihydropteridine:4-, EC 2.5.1.15
   ABEE + 6-hydroxymethyl dihydropterin <=> H2O + Dihydropteroate  (cytosol)
   Genes: peg.222

8. 2-Amino-4-hydroxy-6-hydroxymethyl-7,8-dihydropteridine-, EC 2.5.1.15
   ABEE + 2-Amino-4-hydroxy-6-hydroxymethyl-7-8-dihydropteridinediphosphate => PPi + Dihydropteroate  (cytosol)
   Genes: peg.222

9. 2-Amino-4-hydroxy-6-(D-erythro-1,2,3-trihydroxypropyl)-7,8-, EC 4.1.2.25
   Dihydroneopterin <=> Glycolaldehyde + 6-hydroxymethyl dihydropterin  (cytosol)
   Genes: peg.223

10. ATP:2-amino-4-hydroxy-6-hydroxymethyl-7,8-dihydropteridine, EC 2.7.6.3
   ATP + 6-hydroxymethyl dihydropterin <=> AMP + 2-Amino-4-hydroxy-6-hydroxymethyl-7-8-dihydropteridinediphosphate  (cytosol)
   Genes: peg.224

11. 5,10-Methylenetetrahydrofolate:glycine hydroxymethyltransferase, EC 2.1.2.1
   H2O + Glycine + 5-10-Methylenetetrahydrofolate <=> L-Serine + Tetrahydrofolate  (cytosol)
   Genes: peg.2529

12. Formate:tetrahydrofolate ligase (ADP-forming), EC 3.5.4.9
   ATP + Formate + Tetrahydrofolate <=> ADP + Phosphate + 10-Formyltetrahydrofolate  (cytosol)
   Genes: peg.1868 and peg.2861

13. 5,10-methylenetetrahydrofolate:NADP+ oxidoreductase, EC 1.5.1.5
   NADP + 5-10-Methylenetetrahydrofolate <=> NADPH + 5-10-Methenyltetrahydrofolate  (cytosol)
   Genes: peg.1352

Subsystem: Folate Biosynthesis